One subsystem of Gut microbiome atlas model msp_0336, a genome-scale metabolic model of Bacteroides fluxus (metagenomic species pangenome msp_0336): 7 reactions.
The model file names no subsystems; reactions are grouped by the subsystem or pathway that their identifiers have in BiGG, VMH, KEGG or MetaCyc, so a group may be only a fragment of its pathway.

reaction | equation | compartment | EC | gene rule | PMID
beta-D-Galactosyl-1,4-beta-D-glucosylceramide galactohydrolase | H2O + LacCer => beta D-Galactose + Glucocerebroside | cytosol | 3.2.1.23 | - | -
UDPglucose:N-acylsphingosine D-glucosyltransferase | UDP-glucose + Ceramide <=> UDP + Glucocerebroside | cytosol | 2.4.1.80 | - | -
D-Glucosyl-N-acylsphingosine glucohydrolase | H2O + Glucocerebroside => D-Glucose + Ceramide | cytosol | 3.2.1.45 | - | -
Acylneuraminyl hydrolase | H2O + GM4 => Neu5Ac + Cerebroside | cytosol | 3.2.1.18 | - | -
Sulfatide sulfohydrolase | H2O + Sulfatide => Sulfate + H+ + Cerebroside | cytosol | 3.1.6.1, 3.1.6.8 | - | -
beta-D-Galactosyl-1,4-beta-D-glucosylceramide galactohydrolase | H2O + LacCer => Galactose + Glucocerebroside | cytosol | 3.2.1.23 | - | -
Digalactosylceramide galactohydrolase | H2O + Digalactosylceramide => Galactose + Cerebroside | cytosol | 3.2.1.22 | - | -

Subsystem: Sphingolipid metabolism